Pathway: 2-Oxocarboxylic acid metabolism - Flavobacterium pallidum
KEGG pathway fpal01210
Organism: Flavobacterium pallidum (Prokaryotes > Bacteria > Bacteroidota > Flavobacterium)
Derived from the reference map by orthology, which does not show that the pathway is active here.
Class: Pathway map

## Citrate cycle, first carbon oxidation, oxaloacetate => 2-oxoglutarate (module M00010, complete in this genome)
1. Oxaloacetate + Acetyl-CoA => Citrate. Citrate + CoA <=> Acetyl-CoA + H2O + Oxaloacetate (R00351, EC 2.3.3.1). Catalysed by citrate synthase: gltA (HYN49_00455).
2. Citrate => Isocitrate. Citrate <=> cis-Aconitate + H2O (R01325, EC 4.2.1.3). Catalysed by aconitate hydratase: HYN49_00090. Then: Isocitrate <=> cis-Aconitate + H2O (R01900, EC 4.2.1.3). Catalysed by aconitate hydratase: HYN49_00090. Alternatively: Citrate <=> Isocitrate (R01324, EC 4.2.1.3). Catalysed by aconitate hydratase: HYN49_00090.
3. Isocitrate => 2-Oxoglutarate. Isocitrate + NADP+ <=> Oxalosuccinate + NADPH + H+ (R01899, EC 1.1.1.42). Catalysed by isocitrate dehydrogenase: HYN49_09680. Then: Oxalosuccinate <=> 2-Oxoglutarate + CO2 (R00268, EC 1.1.1.42). Catalysed by isocitrate dehydrogenase: HYN49_09680. Alternatively: Isocitrate + NADP+ <=> 2-Oxoglutarate + CO2 + NADPH + H+ (R00267, EC 1.1.1.42). Catalysed by isocitrate dehydrogenase: HYN49_09680.

## Further reactions
  3-Methyl-2-oxobutanoic acid <=> L-Valine. L-Valine + 2-Oxoglutarate <=> 3-Methyl-2-oxobutanoic acid + L-Glutamate (R01214, EC 2.6.1.42). Catalysed by branched-chain amino acid aminotransferase: HYN49_00800, HYN49_10880, HYN49_14995.
  (S)-3-Methyl-2-oxopentanoic acid <=> L-Isoleucine. L-Isoleucine + 2-Oxoglutarate <=> (S)-3-Methyl-2-oxopentanoic acid + L-Glutamate (R02199, EC 2.6.1.42). Catalysed by branched-chain amino acid aminotransferase: HYN49_00800, HYN49_10880, HYN49_14995.
  N-Acetyl-L-glutamate 5-semialdehyde => N-Acetylornithine. N-Acetylornithine + 2-Oxoglutarate <=> N-Acetyl-L-glutamate 5-semialdehyde + L-Glutamate (R02283, EC 2.6.1.11). Catalysed by acetylornithine/N-succinyldiaminopimelate aminotransferase: HYN49_14680.
  L-Aspartate => 4-Phospho-L-aspartate. ATP + L-Aspartate <=> ADP + 4-Phospho-L-aspartate (R00480, EC 2.7.2.4). Catalysed by aspartate kinase: HYN49_02755.
  4-Phospho-L-aspartate => L-Aspartate 4-semialdehyde. L-Aspartate 4-semialdehyde + Orthophosphate + NADP+ <=> 4-Phospho-L-aspartate + NADPH + H+ (R02291, EC 1.2.1.11). Catalysed by aspartate-semialdehyde dehydrogenase: HYN49_04150.
  Links 2-Oxoglutarate + L-Phenylalanine and L-Glutamate + Phenylpyruvate. L-Phenylalanine + 2-Oxoglutarate <=> Phenylpyruvate + L-Glutamate (R00694, EC 2.6.1.1). Catalysed by aspartate aminotransferase: HYN49_01640, HYN49_14380.
  Links 2-Oxoglutarate + L-Tyrosine and L-Glutamate + 3-(4-Hydroxyphenyl)pyruvate. L-Tyrosine + 2-Oxoglutarate <=> 3-(4-Hydroxyphenyl)pyruvate + L-Glutamate (R00734, EC 2.6.1.1). Catalysed by aspartate aminotransferase: HYN49_01640, HYN49_14380.
  2-Oxoglutarate => Succinyl-CoA. 2-Oxoglutarate + CoA + NAD+ <=> Succinyl-CoA + CO2 + NADH + H+ (R08549, EC 1.2.1.105). Catalysed by 2-oxoglutarate dehydrogenase E1 component: HYN49_02365; dihydrolipoyl dehydrogenase: lpdA (HYN49_12040), lpdA (HYN49_12280); 2-oxoglutarate dehydrogenase E2 component (dihydrolipoamide succinyltransferase): HYN49_00805, HYN49_02360, HYN49_08375.
  2-Oxoadipate => Glutaryl-CoA. 2-Oxoadipate + CoA + NAD+ <=> Glutaryl-CoA + CO2 + NADH + H+ (R01933, EC 1.2.1.-). Catalysed by dihydrolipoyl dehydrogenase: lpdA; 2-oxoglutarate dehydrogenase E2 component (dihydrolipoamide succinyltransferase): HYN49_00805, HYN49_02360, HYN49_08375.
  Pyruvate => Acetyl-CoA. Pyruvate + CoA + NAD+ <=> Acetyl-CoA + CO2 + NADH + H+ (R00209, EC 1.2.1.104). Catalysed by pyruvate dehydrogenase E1 component subunit alpha: pdhA (HYN49_06540); pyruvate dehydrogenase E1 component subunit beta: HYN49_05985; dihydrolipoyl dehydrogenase: lpdA; pyruvate dehydrogenase E2 component (dihydrolipoyllysine-residue acetyltransferase): HYN49_06545.
  3-Methyl-2-oxobutanoic acid => 2-Methylpropanoyl-CoA. 3-Methyl-2-oxobutanoic acid + CoA + NAD+ <=> 2-Methylpropanoyl-CoA + CO2 + NADH + H+ (R01210, EC 1.2.1.25). Catalysed by dihydrolipoyl dehydrogenase: lpdA; 2-oxoisovalerate dehydrogenase E1 component: HYN49_00795, HYN49_11335.
  2-Oxobutanoate <=> (S)-2-Aminobutanoate. (S)-2-Aminobutanoate + 2-Oxoglutarate <=> 2-Oxobutanoate + L-Glutamate (R10991, EC 2.6.1.42). Catalysed by branched-chain amino acid aminotransferase: HYN49_00800, HYN49_10880, HYN49_14995.
  (S)-3-Methyl-2-oxopentanoic acid => (S)-2-Methylbutanoyl-CoA. (S)-3-Methyl-2-oxopentanoic acid + CoA + NAD+ <=> (S)-2-Methylbutanoyl-CoA + CO2 + NADH + H+ (R03171, EC 1.2.1.25). Catalysed by dihydrolipoyl dehydrogenase: lpdA; 2-oxoisovalerate dehydrogenase E1 component: HYN49_00795, HYN49_11335.
  Oxaloacetate <=> L-Aspartate. L-Aspartate + 2-Oxoglutarate <=> Oxaloacetate + L-Glutamate (R00355, EC 2.6.1.1). Catalysed by aspartate aminotransferase: HYN49_01640, HYN49_14380.
  4-Methyl-2-oxopentanoate <=> L-Leucine. L-Leucine + 2-Oxoglutarate <=> 4-Methyl-2-oxopentanoate + L-Glutamate (R01090, EC 2.6.1.42). Catalysed by branched-chain amino acid aminotransferase: HYN49_00800, HYN49_10880, HYN49_14995.
  4-Methyl-2-oxopentanoate => 3-Methylbutanoyl-CoA. 4-Methyl-2-oxopentanoate + CoA + NAD+ <=> 3-Methylbutanoyl-CoA + CO2 + NADH + H+ (R01651, EC 1.2.1.25). Catalysed by dihydrolipoyl dehydrogenase: lpdA; 2-oxoisovalerate dehydrogenase E1 component: HYN49_00795, HYN49_11335.
  Links 2-Oxo-5-methylthiopentanoic acid and Homomethionine. 2-Oxo-5-methylthiopentanoic acid + L-Amino acid <=> Homomethionine + 2-Oxo acid (R08622, EC 2.6.1.-). Catalysed by branched-chain amino acid aminotransferase: HYN49_00800, HYN49_10880, HYN49_14995.
  Links 2-Oxo-6-methylthiohexanoic acid and Dihomomethionine. 2-Oxo-6-methylthiohexanoic acid + L-Amino acid <=> Dihomomethionine + 2-Oxo acid (R08626, EC 2.6.1.-). Catalysed by branched-chain amino acid aminotransferase: HYN49_00800, HYN49_10880, HYN49_14995.

## Modules complete in this genome
  Citrate cycle, first carbon oxidation, oxaloacetate => 2-oxoglutarate (M00010)
  Citrate cycle, second carbon oxidation, 2-oxoglutarate => oxaloacetate (M00011)
  Pyruvate oxidation, pyruvate => acetyl-CoA (M00307)
